One subsystem of Bacillus_anthracis_str._Ames_SEED_model (yw595/SEED), a genome-scale metabolic model of Bacillus anthracis str. Ames: 8 reactions and 11 genes.

reaction | equation | compartment | EC | gene rule | PMID
Chorismate hydroxymutase | Chorismate ⇌ Isochorismate | cytosol | 5.4.4.2 | (peg.2179) or (peg.4726) | -
2-succinyl-5-enolpyruvyl-6-hydroxy-3-cyclohexene-1-carboxylate | 2-Oxoglutarate + H+ + Isochorismate → CO2 + 2-Succinyl-5-enolpyruvyl-6-hydroxy-3-cyclohexene-1-carboxylate | cytosol | 2.2.1.9 | peg.4725 | -
2-succinyl-6-hydroxy-2,4-cyclohexadiene-1-carboxylate synthase | 2-Succinyl-5-enolpyruvyl-6-hydroxy-3-cyclohexene-1-carboxylate → Pyruvate + SHCHC | cytosol | 4.2.99.20 | peg.4724 | -
O-succinylbenzoate-CoA synthase | SHCHC → H2O + Succinylbenzoate | cytosol | 4.2.1.- | peg.4721 | -
O-Succinylbenzoate:CoA ligase (AMP-forming) | ATP + CoA + H+ + Succinylbenzoate → PPi + AMP + Succinylbenzoyl-CoA | cytosol | 6.2.1.26 | peg.4722 | -
rxn05024 | H+ + Succinylbenzoyl-CoA → H2O + 1,4-Dihydroxy-2-naphthoyl-CoA | cytosol | 4.1.3.36 | peg.4723 | -
rxn04673 | 1-4-Dihydroxy-2-naphthoate + Phytyl diphosphate → CO2 + PPi + H+ + Demethylphylloquinone | cytosol | 2.5.1.- | peg.4727 | -
rxn04674 | S-Adenosyl-L-methionine + Demethylphylloquinone → S-Adenosyl-homocysteine + H+ + Vitamin K1 | cytosol | 2.1.1.- | (peg.1345) or (peg.1413) or (peg.2658) | -

Subsystem: Menaquinone and Phylloquinone Biosynthesis